EMBL GEMs Rhizobium rhizosphaerae MH17: Tyrosine metabolism
Organism: Rhizobium rhizosphaerae MH17
3 reactions and 2 genes.
The model file names no subsystems; reactions are grouped by the subsystem or pathway that their identifiers have in BiGG, VMH, KEGG or MetaCyc, so a group may be only a fragment of its pathway.

reaction | equation | compartment | EC | gene rule | PMID
4 carboxy 2 hydroxymuconate 6 semialdehyde dehydrogenase | H2O + NAD+ + 2-Hydroxy-5-carboxymethylmuconate-Semialdehyde → 2 H+ + NADH + 5-Carboxymethyl-2-hydroxymuconate | cytosol | 1.2.1.60 | - | -
5 carboxymethyl 2 hydroxymuconate delta isomerase | 5-Carboxymethyl-2-hydroxymuconate → 5-Carboxy-2-oxohept-3-enedioate | cytosol | 5.3.3.10 | - | -
2-hydroxyhepta-2,4-diene-1,7-dioate isomerase | 2-Hydroxyhepta-2-4-dienedioate ⇌ 2-Oxohept-3-ene-1,7-dioate | cytosol | - | WP_075635353.1 or WP_075636986.1 | -